Cardiolipin Biosynthesis CL(15:0/i-15:0/i-15:0/a-17:0) (SMP0223022)

Organism: Homo sapiens
Category: Metabolite Pathway / Metabolic

Summary
Cardiolipin (CL) is an important component of the inner mitochondrial membrane where it constitutes about 20% of the total lipid composition. It is essential for the optimal function of numerous enzymes that are involved in mitochondrial energy metabolism (Wikipedia). Cardiolipin biosynthesis occurs mainly in the mitochondria, but there also exists an alternative synthesis route for CDP-diacylglycerol that takes place in the endoplasmic reticulum. This second route may supplement this pathway. All membrane-localized enzymes are coloured dark green in the image. First, dihydroxyacetone phosphate (or glycerone phosphate) from glycolysis is used by the cytosolic enzyme glycerol-3-phosphate dehydrogenase [NAD(+)] to synthesize sn-glycerol 3-phosphate. Second, the mitochondrial outer membrane enzyme glycerol-3-phosphate acyltransferase esterifies an acyl-group to the sn-1 position of sn-glycerol 3-phosphate to form 1-acyl-sn-glycerol 3-phosphate (lysophosphatidic acid or LPA). Third, the enzyme 1-acyl-sn-glycerol-3-phosphate acyltransferase converts LPA into phosphatidic acid (PA or 1,2-diacyl-sn-glycerol 3-phosphate) by esterifying an acyl-group to the sn-2 position of the glycerol backbone. PA is then transferred to the inner mitochondrial membrane to continue cardiolipin synthesis. Fourth, magnesium-dependent phosphatidate cytidylyltransferase catalyzes the conversion of PA into CDP-diacylglycerol. Fifth, CDP-diacylglycerol--glycerol-3-phosphate 3-phosphatidyltransferase synthesizes phosphatidylglycerophosphate (PGP). Sixth, phosphatidylglycerophosphatase and protein-tyrosine phosphatase dephosphorylates PGP to form phosphatidylglycerol (PG). Last, cardiolipin synthase catalyzes the synthesis of cardiolipin by transferring a phosphatidyl group from a second CDP-diacylglycerol to PG. It requires a divalent metal cation cofactor.

Reactions among these elements
1. Dihydroxyacetone phosphate + NADH => Glycerol 3-phosphate + NAD; enzyme: Glycerol-3-phosphate dehydrogenase [NAD(+)], cytoplasmic (GPD1)
2. CDP-DG(15:0/15:0) + Glycerol 3-phosphate => PGP(15:0/15:0) + Cytidine monophosphate; enzyme: CDP-diacylglycerol--glycerol-3-phosphate 3-phosphatidyltransferase, mitochondrial

Proteins
Glycerol-3-phosphate dehydrogenase [NAD(+)], cytoplasmic (GPD1, P21695); 1-Acyl-sn-glycerol-3-phosphate acyltransferase epsilon (AGPAT5, Q9NUQ2); Phosphatidate cytidylyltransferase 2 (CDS2, O95674); CDP-diacylglycerol--glycerol-3-phosphate 3-phosphatidyltransferase, mitochondrial (PGS1, Q32NB8); Phosphatidylglycerophosphatase and protein-tyrosine phosphatase 1 (PTPMT1, Q8WUK0); Cardiolipin synthase (CRLS1, Q9UJA2); Glycerol-3-phosphate acyltransferase

Genes in the diagram
GPAM

Metabolites
CDP-DG(15:0/15:0); Coenzyme A; Cytidine monophosphate; Cytidine triphosphate; Dihydroxyacetone phosphate; Glycerol 3-phosphate; Hydrogen Ion; LysoPA(15:0/0:0); NAD; NADH; Oleoyl-CoA; PA(15:0/15:0); PG(16:0/16:0); PGP(15:0/15:0); Phosphate; Pyrophosphate; Tetradecanoyl-CoA ; Water

References
PMID 16678169, PMID 21173190, PMID 22409430, PMID 16460752, PMID 24549054, PMID 7772607, PMID 14702039, PMID 17974005